One subsystem of L_lactis_310 (DriesClose/Validation-PaRMMoSaHN), a genome-scale metabolic model of an organism or community that the file does not name: 7 reactions and 2 genes.

1. ATP:choline phosphotransferase, EC 2.7.1.32
   ATP + Choline -> H+ + ADP + Phosphocholine  (cytosol)
   Genes: MAHDIM_04490

2. CTP:choline-phosphate cytidylyltransferase, EC 2.7.7.15
   CTP + Phosphocholine <-> PPi + CDPcholine  (cytosol)

3. CDP-choline:1,2-diacyl-sn-glycerol cholinephosphotransferase, EC 2.7.8.2, 2.7.8.16
   CDPcholine + 1,2-Diacyl-sn-glycerol -> H+ + CMP + Lecithin  (cytosol)
   Genes: MAHDIM_10180

4. CDP-choline:1-alkyl-2-acetylglycerol cholinephosphotransferase, EC 2.7.8.2, 2.7.8.16
   CDPcholine + 1-Alkyl-2-acetyl-sn-glycerol <-> H+ + CMP + 2-Acetyl-1-alkyl-sn-glycero-3-phosphocholine  (cytosol)
   Genes: MAHDIM_10180

5. rxn07266, EC 2.7.8.2, 2.7.8.16
   CDPcholine + 1-Alkyl-2-acylglycerol <-> H+ + CMP + 1-Radyl-2-acyl-sn-glycero-3-phosphocholine  (cytosol)
   Genes: MAHDIM_10180

6. CTP:choline-phosphate cytidylyltransferase, EC 2.7.7.15
   CTP + 2-Trimethylaminoethylphosphonate <-> PPi + CMP-2-trimethylaminoethylphosphonate  (cytosol)

7. CMP-N-trimethyl-2-aminoethylphosphonate:1,2-diacylglycerol cholinephosphotransferase, EC 2.7.8.2, 2.7.8.16
   CMP-2-trimethylaminoethylphosphonate + 1,2-Diacyl-sn-glycerol <-> H+ + CMP + Diacylglyceryl-2-trimethylaminoethylphosphonate  (cytosol)
   Genes: MAHDIM_10180

Subsystem: phosphatidylcholine biosynthesis I